One subsystem of iIT341 (areias03/tmCOM), a genome-scale metabolic model of Helicobacter pylori 26695: 6 reactions and 4 genes.

- L-1-Pyrroline-3-hydroxy-5-carboxylate + Nicotinamide adenine dinucleotide + 2 H2O => L-erythro-4-Hydroxyglutamate + H+ + Nicotinamide adenine dinucleotide - reduced in the cytosol. L-1-pyrroline-3-hydroxy-5-carboxylate dehydrogenase (EC 1.5.1.12), encoded by HP0056.
- L-erythro-4-Hydroxyglutamate + 2-Oxoglutarate => 4-Hydroxy-2-oxoglutarate + L-Glutamate in the cytosol. L-erythro-4-Hydroxyglutamate:2-oxoglutarate aminotransferase (EC 2.6.1.1), encoded by HP0672.
- 4-Hydroxy-2-oxoglutarate <=> Pyruvate + Glyoxylate in the cytosol. _2-dehydro-3-deoxy-phosphogluconate aldolase (EC 4.1.2.14), encoded by HP1099.
- Nicotinamide adenine dinucleotide + trans-4-Hydroxy-L-proline => L-1-Pyrroline-3-hydroxy-5-carboxylate + 2 H+ + Nicotinamide adenine dinucleotide - reduced in the cytosol. L-hydroxyproline oxidase (NAD) (EC 1.5.1.12, 1.5.1.2), encoded by HP0056.
- L-1-Pyrroline-3-hydroxy-5-carboxylate + 2 H+ + Nicotinamide adenine dinucleotide - reduced => Nicotinamide adenine dinucleotide + trans-4-Hydroxy-L-proline in the cytosol. L-hydroxyproline reductase (NAD) (EC 1.5.1.2), encoded by HP1158.
- L-1-Pyrroline-3-hydroxy-5-carboxylate + H+ + H2O <=> L-4-Hydroxyglutamate semialdehyde in the cytosol. L-1-Pyrroline-3-hydroxy-5-carboxylate spontaneous conversion to L-4-Hydroxyglutamate semialdehyde, no gene assigned.

Subsystem: Glyoxylate Biosynthesis